adenosine deoxyribonucleotides de novo biosynthesis II in an organism or community that the file does not name
Subsystem of B_longum_NCC2705 (cumbof/muODE), a genome-scale metabolic model of an organism or community that the file does not name. It holds 21 reactions and 3 genes.

1. ATP:2'-deoxy-5-hydroxymethylcytidine-5'-diphosphate phosphotransferase, EC 2.7.4.6
   ATP + 2'-Deoxy-5-hydroxymethylcytidine-5'-diphosphate <=> ADP + 2'-Deoxy-5-hydroxymethylcytidine-5'-triphosphate  (cytosol)

2. ATP:UDP phosphotransferase, EC 2.7.4.6
   ATP + UDP <=> ADP + UTP  (cytosol)

3. Anaerobic Uridine desoxribonucleotide-triphosphate reductase, EC 1.1.98.6
   H+ + UTP + Formate => CO2 + H2O + dUTP  (cytosol)
   Genes: NC_004307_2_1770

4. ATP:dUDP phosphotransferase, EC 2.7.4.6
   ATP + dUDP <=> ADP + dUTP  (cytosol)

5. ATP:GDP phosphotransferase, EC 2.7.4.6
   ATP + GDP <=> ADP + GTP  (cytosol)

6. ATP:nucleoside-diphosphate phosphotransferase, EC 2.7.4.6
   ATP + NDP <=> ADP + NTP  (cytosol)

7. ATP:CDP phosphotransferase, EC 2.7.4.6
   ATP + CDP <=> ADP + CTP  (cytosol)

8. Anaerobic Cytosine desoxribonucleotide-triphosphate reductase, EC 1.1.98.6
   H+ + Formate + CTP => CO2 + H2O + dCTP  (cytosol)
   Genes: NC_004307_2_1770

9. ATP:dCDP phosphotransferase, EC 2.7.4.6
   ATP + dCDP <=> ADP + dCTP  (cytosol)

10. ATP:IDP phosphotransferase, EC 2.7.4.6
   ATP + IDP <=> ADP + ITP  (cytosol)

11. ATP:dTDP phosphotransferase, EC 2.7.4.6
   ATP + dTDP <=> ADP + TTP  (cytosol)

12. ATP:dIDP phosphotransferase, EC 2.7.4.6
   ATP + dIDP <=> ADP + dITP  (cytosol)

13. Anaerobic Adenosine desoxribonucleotide-triphosphate reductase, EC 1.1.98.6
   H+ + ATP + Formate => CO2 + H2O + dATP  (cytosol)
   Genes: NC_004307_2_1770

14. ATP:dADP phosphotransferase, EC 2.7.4.6
   ATP + dADP <=> ADP + dATP  (cytosol)

15. Anaerobic Guanine desoxribonucleotide-triphosphate reductase, EC 1.1.98.6
   H+ + Formate + GTP => CO2 + H2O + dGTP  (cytosol)
   Genes: NC_004307_2_1770

16. ATP:dGDP phosphotransferase, EC 2.7.4.6
   ATP + dGDP <=> ADP + dGTP  (cytosol)

17. 2'-Deoxyadenosine 5'-diphosphate:oxidized-thioredoxin 2'-oxidoreductase, EC 1.17.4.1
   ADP + trdrd => H2O + dADP + trdox  (cytosol)
   Genes: NC_004307_2_1375 and NC_004307_2_1377

18. 2'-Deoxyribonucleoside diphosphate:oxidized-thioredoxin 2'-oxidoreductase, EC 1.17.4.1
   H2O + trdox + 2'-Deoxyribonucleoside diphosphate <=> trdrd + Ribonucleoside diphosphate  (cytosol)
   Genes: NC_004307_2_1375 and NC_004307_2_1377

19. 2'-Deoxyguanosine 5'-diphosphate:oxidized-thioredoxin 2'-oxidoreductase, EC 1.17.4.1
   GDP + trdrd => H2O + dGDP + trdox  (cytosol)
   Genes: NC_004307_2_1375 and NC_004307_2_1377

20. 2'-Deoxyuridine 5'-diphosphate:oxidized-thioredoxin 2'-oxidoreductase, EC 1.17.4.1
   UDP + trdrd => H2O + dUDP + trdox  (cytosol)
   Genes: NC_004307_2_1375 and NC_004307_2_1377

21. 2'-Deoxycytidine diphosphate:oxidized-thioredoxin 2'-oxidoreductase, EC 1.17.4.1
   CDP + trdrd => H2O + dCDP + trdox  (cytosol)
   Genes: NC_004307_2_1375 and NC_004307_2_1377

Genes: NC_004307_2_1375, NC_004307_2_1377, NC_004307_2_1770